# 2-Oxocarboxylic acid metabolism - Neurospora tetrasperma
KEGG pathway nte01210
Organism: Neurospora tetrasperma (Eukaryotes > Fungi > Ascomycetes > Sordariomycetes)
Projected from a reference pathway through KEGG orthologs, so not all of it need apply to this organism.
Class: Pathway map

[Valine/isoleucine biosynthesis, pyruvate => valine / 2-oxobutanoate => isoleucine (module M00019, complete in this genome)]
1) Pyruvate => (S)-2-Acetolactate. (S)-2-Acetolactate + CO2 <=> 2 Pyruvate (R00226, EC 2.2.1.6). Catalysed by acetolactate synthase I/II/III large subunit: NEUTE1DRAFT_121277 (NEUTE1DRAFT121277); acetolactate synthase I/III small subunit: NEUTE1DRAFT_65046 (NEUTE1DRAFT65046).
2) (S)-2-Acetolactate <=> 3-Hydroxy-3-methyl-2-oxobutanoic acid (R05071, EC 1.1.1.86). Catalysed by ketol-acid reductoisomerase: NEUTE1DRAFT_77239 (NEUTE1DRAFT77239).
3) 3-Hydroxy-3-methyl-2-oxobutanoic acid => (R)-2,3-Dihydroxy-3-methylbutanoate. (R)-2,3-Dihydroxy-3-methylbutanoate + NADP+ <=> 3-Hydroxy-3-methyl-2-oxobutanoic acid + NADPH + H+ (R04440, EC 1.1.1.86). Catalysed by ketol-acid reductoisomerase: NEUTE1DRAFT_77239.
- Alternative to steps 2-3: (S)-2-Acetolactate => (R)-2,3-Dihydroxy-3-methylbutanoate. (R)-2,3-Dihydroxy-3-methylbutanoate + NADP+ <=> (S)-2-Acetolactate + NADPH + H+ (R04439, EC 1.1.1.86). Catalysed by ketol-acid reductoisomerase: NEUTE1DRAFT_77239.
4) (R)-2,3-Dihydroxy-3-methylbutanoate => 3-Methyl-2-oxobutanoic acid. (R)-2,3-Dihydroxy-3-methylbutanoate <=> 3-Methyl-2-oxobutanoic acid + H2O (R04441, EC 4.2.1.9). Catalysed by dihydroxy-acid dehydratase: NEUTE1DRAFT_58629 (NEUTE1DRAFT58629), NEUTE1DRAFT_80792 (NEUTE1DRAFT80792).
5) 3-Methyl-2-oxobutanoic acid <=> L-Valine. L-Valine + 2-Oxoglutarate <=> 3-Methyl-2-oxobutanoic acid + L-Glutamate (R01214, EC 2.6.1.42). Catalysed by branched-chain amino acid aminotransferase: NEUTE1DRAFT_118046 (NEUTE1DRAFT118046), NEUTE1DRAFT_56468 (NEUTE1DRAFT56468), NEUTE1DRAFT_71201 (NEUTE1DRAFT71201).
6) New starting compound: 2-Oxobutanoate => (S)-2-Aceto-2-hydroxybutanoate. Pyruvate + 2-Oxobutanoate <=> (S)-2-Aceto-2-hydroxybutanoate + CO2 (R08648, EC 2.2.1.6). Catalysed by acetolactate synthase I/II/III large subunit: NEUTE1DRAFT_121277; acetolactate synthase I/III small subunit: NEUTE1DRAFT_65046.
7) (S)-2-Aceto-2-hydroxybutanoate <=> (R)-3-Hydroxy-3-methyl-2-oxopentanoate (R05069, EC 1.1.1.86). Catalysed by ketol-acid reductoisomerase: NEUTE1DRAFT_77239.
8) (R)-3-Hydroxy-3-methyl-2-oxopentanoate => (R)-2,3-Dihydroxy-3-methylpentanoate. (R)-2,3-Dihydroxy-3-methylpentanoate + NADP+ <=> (R)-3-Hydroxy-3-methyl-2-oxopentanoate + NADPH + H+ (R05068, EC 1.1.1.86). Catalysed by ketol-acid reductoisomerase: NEUTE1DRAFT_77239.
9) (R)-2,3-Dihydroxy-3-methylpentanoate => (S)-3-Methyl-2-oxopentanoic acid. (R)-2,3-Dihydroxy-3-methylpentanoate <=> (S)-3-Methyl-2-oxopentanoic acid + H2O (R05070, EC 4.2.1.9). Catalysed by dihydroxy-acid dehydratase: NEUTE1DRAFT_58629, NEUTE1DRAFT_80792.
10) (S)-3-Methyl-2-oxopentanoic acid <=> L-Isoleucine. L-Isoleucine + 2-Oxoglutarate <=> (S)-3-Methyl-2-oxopentanoic acid + L-Glutamate (R02199, EC 2.6.1.42). Catalysed by branched-chain amino acid aminotransferase: NEUTE1DRAFT_118046, NEUTE1DRAFT_56468, NEUTE1DRAFT_71201.

[Citrate cycle, first carbon oxidation, oxaloacetate => 2-oxoglutarate (module M00010, complete in this genome)]
1) Oxaloacetate + Acetyl-CoA => Citrate. Citrate + CoA <=> Acetyl-CoA + H2O + Oxaloacetate (R00351, EC 2.3.3.1, 2.3.3.5). Catalysed by citrate synthase: NEUTE1DRAFT_130430 (NEUTE1DRAFT130430), NEUTE1DRAFT_133657 (NEUTE1DRAFT133657).
2) Citrate => Isocitrate. Citrate <=> cis-Aconitate + H2O (R01325, EC 4.2.1.3). Catalysed by aconitate hydratase: NEUTE1DRAFT_117841 (NEUTE1DRAFT117841). Then: Isocitrate <=> cis-Aconitate + H2O (R01900, EC 4.2.1.3). Catalysed by aconitate hydratase: NEUTE1DRAFT_117841. Alternatively: Citrate <=> Isocitrate (R01324, EC 4.2.1.3). Catalysed by aconitate hydratase: NEUTE1DRAFT_117841.
3) Isocitrate => 2-Oxoglutarate. Isocitrate + NADP+ <=> Oxalosuccinate + NADPH + H+ (R01899, EC 1.1.1.42). Catalysed by isocitrate dehydrogenase: NEUTE1DRAFT_49798 (NEUTE1DRAFT49798). Then: Oxalosuccinate <=> 2-Oxoglutarate + CO2 (R00268, EC 1.1.1.42). Catalysed by isocitrate dehydrogenase: NEUTE1DRAFT_49798. Alternatively: Isocitrate + NADP+ <=> 2-Oxoglutarate + CO2 + NADPH + H+ (R00267, EC 1.1.1.42). Catalysed by isocitrate dehydrogenase: NEUTE1DRAFT_49798. Alternatively: Isocitrate + NAD+ <=> 2-Oxoglutarate + CO2 + NADH + H+ (R00709, EC 1.1.1.41). Catalysed by isocitrate dehydrogenase (NAD+): NEUTE1DRAFT_116362 (NEUTE1DRAFT116362), NEUTE1DRAFT_118602 (NEUTE1DRAFT118602).

[Ornithine biosynthesis, glutamate => ornithine (module M00028, complete in this genome)]
1) L-Glutamate => N-Acetyl-L-glutamate. Acetyl-CoA + L-Glutamate <=> CoA + N-Acetyl-L-glutamate (R00259, EC 2.3.1.1). Catalysed by amino-acid N-acetyltransferase: NEUTE1DRAFT_136137 (NEUTE1DRAFT136137); glutamate N-acetyltransferase / amino-acid N-acetyltransferase: NEUTE1DRAFT_76230 (NEUTE1DRAFT76230).
2) N-Acetyl-L-glutamate => N-Acetyl-L-glutamate 5-phosphate. ATP + N-Acetyl-L-glutamate <=> ADP + N-Acetyl-L-glutamate 5-phosphate (R02649, EC 2.7.2.8). Catalysed by N-acetyl-gamma-glutamyl-phosphate reductase / acetylglutamate kinase: NEUTE1DRAFT_150821 (NEUTE1DRAFT150821).
3) N-Acetyl-L-glutamate 5-phosphate => N-Acetyl-L-glutamate 5-semialdehyde. N-Acetyl-L-glutamate 5-semialdehyde + Orthophosphate + NADP+ <=> N-Acetyl-L-glutamate 5-phosphate + NADPH + H+ (R03443, EC 1.2.1.38). Catalysed by N-acetyl-gamma-glutamyl-phosphate reductase / acetylglutamate kinase: NEUTE1DRAFT_150821.
4) N-Acetyl-L-glutamate 5-semialdehyde => N-Acetylornithine. N-Acetylornithine + 2-Oxoglutarate <=> N-Acetyl-L-glutamate 5-semialdehyde + L-Glutamate (R02283, EC 2.6.1.11). Catalysed by acetylornithine aminotransferase: NEUTE1DRAFT_84346 (NEUTE1DRAFT84346).
5) N-Acetylornithine => L-Ornithine. N-Acetylornithine + H2O <=> Acetate + L-Ornithine (R00669, EC 3.5.1.16). Catalysed by acetylornithine deacetylase: NEUTE1DRAFT_47379 (NEUTE1DRAFT47379). Alternatively: N-Acetylornithine + L-Glutamate <=> L-Ornithine + N-Acetyl-L-glutamate (R02282, EC 2.3.1.35). Catalysed by glutamate N-acetyltransferase / amino-acid N-acetyltransferase: NEUTE1DRAFT_76230.

[Lysine biosynthesis, 2-oxoglutarate => 2-oxoadipate (module M00433, complete in this genome)]
1) 2-Oxoglutarate + Acetyl-CoA => (R)-2-Hydroxybutane-1,2,4-tricarboxylate. Acetyl-CoA + H2O + 2-Oxoglutarate <=> (R)-2-Hydroxybutane-1,2,4-tricarboxylate + CoA (R00271, EC 2.3.3.14). Catalysed by homocitrate synthase: NEUTE1DRAFT_68872 (NEUTE1DRAFT68872).
2) (R)-2-Hydroxybutane-1,2,4-tricarboxylate => (Z)-But-1-ene-1,2,4-tricarboxylate. (R)-2-Hydroxybutane-1,2,4-tricarboxylate <=> (Z)-But-1-ene-1,2,4-tricarboxylate + H2O (R03444, EC 4.2.1.-). Catalysed by homoaconitase: NEUTE1DRAFT_75176 (NEUTE1DRAFT75176).
3) (Z)-But-1-ene-1,2,4-tricarboxylate => Homoisocitrate. Homoisocitrate <=> (Z)-But-1-ene-1,2,4-tricarboxylate + H2O (R04371, EC 4.2.1.36). Catalysed by homoaconitate hydratase: NEUTE1DRAFT_58933 (NEUTE1DRAFT58933).
4) Homoisocitrate => 2-Oxoadipate. Homoisocitrate + NAD+ <=> 2-Oxoadipate + CO2 + NADH + H+ (R01934, EC 1.1.1.87). Catalysed by homoisocitrate dehydrogenase: NEUTE1DRAFT_119171 (NEUTE1DRAFT119171).

[Leucine biosynthesis, 2-oxoisovalerate => 2-oxoisocaproate (module M00432, complete in this genome)]
1) 3-Methyl-2-oxobutanoic acid + Acetyl-CoA => alpha-Isopropylmalate. alpha-Isopropylmalate + CoA <=> Acetyl-CoA + 3-Methyl-2-oxobutanoic acid + H2O (R01213, EC 2.3.3.13). Catalysed by 2-isopropylmalate synthase: NEUTE1DRAFT_70741 (NEUTE1DRAFT70741).
2) alpha-Isopropylmalate => (2R,3S)-3-Isopropylmalate. alpha-Isopropylmalate <=> 2-Isopropylmaleate + H2O (R03968, EC 4.2.1.33). Catalysed by 3-isopropylmalate dehydratase: NEUTE1DRAFT_60808 (NEUTE1DRAFT60808). Then: (2R,3S)-3-Isopropylmalate <=> 2-Isopropylmaleate + H2O (R04001, EC 4.2.1.33). Catalysed by 3-isopropylmalate dehydratase: NEUTE1DRAFT_60808.
3) (2R,3S)-3-Isopropylmalate => 4-Methyl-2-oxopentanoate. (2R,3S)-3-Isopropylmalate + NAD+ <=> (2S)-2-Isopropyl-3-oxosuccinate + NADH + H+ (R04426, EC 1.1.1.85). Catalysed by 3-isopropylmalate dehydrogenase: NEUTE1DRAFT_62699 (NEUTE1DRAFT62699). Then: 4-Methyl-2-oxopentanoate + CO2 <=> (2S)-2-Isopropyl-3-oxosuccinate (R01652). Non-enzymatic.

[Further reactions]
- D-erythro-3-Methylmalate => 2-Oxobutanoate. 2-Oxobutanoate + CO2 + NADH + H+ <=> D-erythro-3-Methylmalate + NAD+ (R00994, EC 1.1.1.85). Catalysed by 3-isopropylmalate dehydrogenase: NEUTE1DRAFT_62699.
- L-Aspartate => 4-Phospho-L-aspartate. ATP + L-Aspartate <=> ADP + 4-Phospho-L-aspartate (R00480, EC 2.7.2.4). Catalysed by aspartate kinase: NEUTE1DRAFT_115726 (NEUTE1DRAFT115726).
- 4-Phospho-L-aspartate => L-Aspartate 4-semialdehyde. L-Aspartate 4-semialdehyde + Orthophosphate + NADP+ <=> 4-Phospho-L-aspartate + NADPH + H+ (R02291, EC 1.2.1.11). Catalysed by aspartate-semialdehyde dehydrogenase: NEUTE1DRAFT_92891 (NEUTE1DRAFT92891).
- 2-Oxoglutarate <=> L-Glutamate. L-Alanine + 2-Oxoglutarate <=> Pyruvate + L-Glutamate (R00258, EC 2.6.1.2). Catalysed by alanine transaminase: NEUTE1DRAFT_132025 (NEUTE1DRAFT132025).
- Links 2-Oxoglutarate + L-Phenylalanine and L-Glutamate + Phenylpyruvate. L-Phenylalanine + 2-Oxoglutarate <=> Phenylpyruvate + L-Glutamate (R00694, EC 2.6.1.1). Catalysed by aspartate aminotransferase, cytoplasmic: NEUTE1DRAFT_78242 (NEUTE1DRAFT78242); aspartate aminotransferase, mitochondrial: NEUTE1DRAFT_83174 (NEUTE1DRAFT83174).
- Links 2-Oxoglutarate + L-Tyrosine and L-Glutamate + 3-(4-Hydroxyphenyl)pyruvate. L-Tyrosine + 2-Oxoglutarate <=> 3-(4-Hydroxyphenyl)pyruvate + L-Glutamate (R00734, EC 2.6.1.1). Catalysed by aspartate aminotransferase, cytoplasmic: NEUTE1DRAFT_78242; aspartate aminotransferase, mitochondrial: NEUTE1DRAFT_83174.
- 2-Oxoglutarate => Succinyl-CoA. 2-Oxoglutarate + CoA + NAD+ <=> Succinyl-CoA + CO2 + NADH + H+ (R08549, EC 1.2.1.105). Catalysed by 2-oxoglutarate dehydrogenase E1 component: NEUTE1DRAFT_84319 (NEUTE1DRAFT84319); dihydrolipoyl dehydrogenase: NEUTE1DRAFT_85959 (NEUTE1DRAFT85959); 2-oxoglutarate dehydrogenase E2 component (dihydrolipoamide succinyltransferase): NEUTE1DRAFT_67189 (NEUTE1DRAFT67189).
- Homoisocitrate => Oxaloglutarate. Homoisocitrate + NAD+ <=> Oxaloglutarate + NADH + H+ (R04862, EC 1.1.1.87). Catalysed by homoisocitrate dehydrogenase: NEUTE1DRAFT_119171.
- Oxaloglutarate => 2-Oxoadipate. Oxaloglutarate <=> 2-Oxoadipate + CO2 (R01936, EC 1.1.1.87). Catalysed by homoisocitrate dehydrogenase: NEUTE1DRAFT_119171.
- 2-Oxoadipate => Glutaryl-CoA. 2-Oxoadipate + CoA + NAD+ <=> Glutaryl-CoA + CO2 + NADH + H+ (R01933, EC 1.2.1.-). Catalysed by dihydrolipoyl dehydrogenase: NEUTE1DRAFT_85959; 2-oxoglutarate dehydrogenase E2 component (dihydrolipoamide succinyltransferase): NEUTE1DRAFT_67189.
- Pyruvate => Acetyl-CoA. Pyruvate + CoA + NAD+ <=> Acetyl-CoA + CO2 + NADH + H+ (R00209, EC 1.2.1.104). Catalysed by pyruvate dehydrogenase E1 component subunit alpha: NEUTE1DRAFT_81182 (NEUTE1DRAFT81182); pyruvate dehydrogenase E1 component subunit beta: NEUTE1DRAFT_92673 (NEUTE1DRAFT92673); dihydrolipoyl dehydrogenase: NEUTE1DRAFT_85959; pyruvate dehydrogenase E2 component (dihydrolipoyllysine-residue acetyltransferase): NEUTE1DRAFT_128255 (NEUTE1DRAFT128255).
- 3-Methyl-2-oxobutanoic acid => 2-Methylpropanoyl-CoA. 3-Methyl-2-oxobutanoic acid + CoA + NAD+ <=> 2-Methylpropanoyl-CoA + CO2 + NADH + H+ (R01210, EC 1.2.1.25). Catalysed by 2-oxoisovalerate dehydrogenase E1 component subunit alpha: NEUTE1DRAFT_124643 (NEUTE1DRAFT124643); 2-oxoisovalerate dehydrogenase E1 component subunit beta: NEUTE1DRAFT_88048 (NEUTE1DRAFT88048); dihydrolipoyl dehydrogenase: NEUTE1DRAFT_85959; 2-oxoisovalerate dehydrogenase E2 component (dihydrolipoyl transacylase): NEUTE1DRAFT_91800 (NEUTE1DRAFT91800).
- 2-Oxobutanoate <=> (S)-2-Aminobutanoate. (S)-2-Aminobutanoate + 2-Oxoglutarate <=> 2-Oxobutanoate + L-Glutamate (R10991, EC 2.6.1.42). Catalysed by branched-chain amino acid aminotransferase: NEUTE1DRAFT_118046, NEUTE1DRAFT_56468, NEUTE1DRAFT_71201.
- (S)-3-Methyl-2-oxopentanoic acid => (S)-2-Methylbutanoyl-CoA. (S)-3-Methyl-2-oxopentanoic acid + CoA + NAD+ <=> (S)-2-Methylbutanoyl-CoA + CO2 + NADH + H+ (R03171, EC 1.2.1.25). Catalysed by 2-oxoisovalerate dehydrogenase E1 component subunit alpha: NEUTE1DRAFT_124643; 2-oxoisovalerate dehydrogenase E1 component subunit beta: NEUTE1DRAFT_88048; dihydrolipoyl dehydrogenase: NEUTE1DRAFT_85959; 2-oxoisovalerate dehydrogenase E2 component (dihydrolipoyl transacylase): NEUTE1DRAFT_91800.
- Oxaloacetate <=> L-Aspartate. L-Aspartate + 2-Oxoglutarate <=> Oxaloacetate + L-Glutamate (R00355, EC 2.6.1.1). Catalysed by aspartate aminotransferase, cytoplasmic: NEUTE1DRAFT_78242; aspartate aminotransferase, mitochondrial: NEUTE1DRAFT_83174.
- alpha-Isopropylmalate => (2R,3S)-3-Isopropylmalate. (2R,3S)-3-Isopropylmalate <=> alpha-Isopropylmalate (R10170, EC 4.2.1.33). Catalysed by 3-isopropylmalate dehydratase: NEUTE1DRAFT_60808.
- (2R,3S)-3-Isopropylmalate => 4-Methyl-2-oxopentanoate. (2R,3S)-3-Isopropylmalate + NAD+ <=> 4-Methyl-2-oxopentanoate + CO2 + NADH + H+ (R10052, EC 1.1.1.85). Catalysed by 3-isopropylmalate dehydrogenase: NEUTE1DRAFT_62699.
- 4-Methyl-2-oxopentanoate <=> L-Leucine. L-Leucine + 2-Oxoglutarate <=> 4-Methyl-2-oxopentanoate + L-Glutamate (R01090, EC 2.6.1.42). Catalysed by branched-chain amino acid aminotransferase: NEUTE1DRAFT_118046, NEUTE1DRAFT_56468, NEUTE1DRAFT_71201.
- 4-Methyl-2-oxopentanoate => 3-Methylbutanoyl-CoA. 4-Methyl-2-oxopentanoate + CoA + NAD+ <=> 3-Methylbutanoyl-CoA + CO2 + NADH + H+ (R01651, EC 1.2.1.25). Catalysed by 2-oxoisovalerate dehydrogenase E1 component subunit alpha: NEUTE1DRAFT_124643; 2-oxoisovalerate dehydrogenase E1 component subunit beta: NEUTE1DRAFT_88048; dihydrolipoyl dehydrogenase: NEUTE1DRAFT_85959; 2-oxoisovalerate dehydrogenase E2 component (dihydrolipoyl transacylase): NEUTE1DRAFT_91800.
- L-Alanine <=> Pyruvate. L-Alanine + Glyoxylate <=> Pyruvate + Glycine (R00369, EC 2.6.1.44). Catalysed by alanine-glyoxylate transaminase / serine-glyoxylate transaminase / serine-pyruvate transaminase: NEUTE1DRAFT_130518 (NEUTE1DRAFT130518).
- Links 2-Oxo-5-methylthiopentanoic acid and Homomethionine. 2-Oxo-5-methylthiopentanoic acid + L-Amino acid <=> Homomethionine + 2-Oxo acid (R08622, EC 2.6.1.-). Catalysed by branched-chain amino acid aminotransferase: NEUTE1DRAFT_118046, NEUTE1DRAFT_56468, NEUTE1DRAFT_71201.
- Links 2-Oxo-6-methylthiohexanoic acid and Dihomomethionine. 2-Oxo-6-methylthiohexanoic acid + L-Amino acid <=> Dihomomethionine + 2-Oxo acid (R08626, EC 2.6.1.-). Catalysed by branched-chain amino acid aminotransferase: NEUTE1DRAFT_118046, NEUTE1DRAFT_56468, NEUTE1DRAFT_71201.

[Modules complete in this genome]
- Valine/isoleucine biosynthesis, pyruvate => valine / 2-oxobutanoate => isoleucine (M00019)
- Ornithine biosynthesis, glutamate => ornithine (M00028)
- Citrate cycle, first carbon oxidation, oxaloacetate => 2-oxoglutarate (M00010)
- Citrate cycle, second carbon oxidation, 2-oxoglutarate => oxaloacetate (M00011)
- Lysine biosynthesis, 2-oxoglutarate => 2-oxoadipate (M00433)
- Leucine biosynthesis, 2-oxoisovalerate => 2-oxoisocaproate (M00432)
- Pyruvate oxidation, pyruvate => acetyl-CoA (M00307)
